Carbon fixation pathways in prokaryotes - Chlamydia trachomatis D/UW-3/CX
KEGG pathway ctr00720
Organism: Chlamydia trachomatis D/UW-3/CX (Prokaryotes > Bacteria > Chlamydiota > Chlamydia)
The steps and any description are KEGG's general ones. This genome's genes are matched to them by orthology.
Class: Metabolism > Energy metabolism

Carbon fixation is an important pathway for autotrophs living in various environments. Plants and cyanobacteria fix CO2 as organic compounds using solar energy mainly by the reductive pentose phosphate cycle (also called Calvin cycle, Calvin-Benson cycle, or Calvin-Benson-Bassham cycle). There are, at least, five additional carbon fixation pathways known to exist in autotrophic bacteria and archaea, which differ in reducing compounds, energy source, and oxygen sensitivity of enzymes. (i) The reductive citric acid cycle (Arnon-Buchanan cycle) is found in microaerophiles and anaerobes, such as green sulfur bacteria. In one complete turn of this cycle, four molecules of CO2 are fixed by the enzymes that are sensitive to oxygen, resulting in the production of one molecule of oxaloacetate, which is itself an intermediate of the cycle. (ii) The reductive acetyl-CoA pathway (Wood-Ljungdahl pathway) is found in strictly anaerobic bacteria and archaea (Proteobacteria, Planctomycetes, Spirochaetes, and Euryarchaeota), some of which are methane-forming. A bifunctional enzyme, carbon monoxide dehydrogenase/acetyl-CoA synthase, catalyzes the reactions from CO2 to CO and from CO2 to a methyl group, and then to generate acetyl-CoA. (iii) The 3-hydroxypropionate bicycle is found in some green non-sulphur bacteria of the family Chloroflexaceae. In one complete turn of this bicycle, three molecules of bicarbonate are converted into one molecule of pyruvate. In addition, this bicycle provides the secondary benefit of useful intermediates for biosynthesis: acetyl-CoA, glyoxylate, and succinyl-CoA. (iv) The hydroxypropionate-hydroxybutyrate cycle is found in aerobic Crenarchaeota, Acidianus, Metallosphaera, and Sulfolobales. Some of the intermediates and the carboxylation reactions are the same as in the 3-hydroxypropionate bicycle. One complete turn of this cycle generates two molecules of acetyl-CoA, one of which is reutilized in the the cycle and the other is removed for cell material biosynthesis. (v) The dicarboxylate-hydroxybutyrate cycle was named after its intermediates: succinate (a kind of dicarboxylate) and hydroxybutyrate. This cycle has been found only in Ignicoccus hospitals, a strictly anaerobic hyperthermophilic archaea. Recent genome study suggests that this cycle may exist in Desulfurococcales (to which Ignicoccus belongs) and Thermoproteales (a taxon close to the origin of archaea). The first half of the cycle, from acetyl-CoA to succinate-CoA, corresponds to the reductive citric acid cycle and the latter half of the cycle, from succinate-CoA to two molecules of acetyl-CoA, corresponds to the hydroxypropionate-hydroxybutyrate cycle.

Reactions:
- Acetyl-CoA => Malonyl-CoA. ATP + Acetyl-CoA + HCO3- <=> ADP + Orthophosphate + Malonyl-CoA (R00742, EC 6.4.1.2). Catalysed by acetyl-CoA carboxylase, biotin carboxylase subunit: accC (CT_124); acetyl-CoA carboxylase carboxyl transferase subunit alpha: accA (CT_265); acetyl-CoA carboxylase carboxyl transferase subunit beta: accD (CT_293); acetyl-CoA carboxylase biotin carboxyl carrier protein: accB (CT_123).
- Succinate <=> Fumarate. Quinone + Succinate <=> Hydroquinone + Fumarate (R02164, EC 1.3.5.1). Catalysed by succinate dehydrogenase flavoprotein subunit: sdhA (CT_592); succinate dehydrogenase iron-sulfur subunit: sdhB (CT_591).
- Fumarate <=> (S)-Malate. (S)-Malate <=> Fumarate + H2O (R01082, EC 4.2.1.2). Catalysed by fumarate hydratase, class II: fumC (CT_855).
- Oxaloacetate => (S)-Malate. (S)-Malate + NAD+ <=> Oxaloacetate + NADH + H+ (R00342, EC 1.1.1.37). Catalysed by malate dehydrogenase: mdhC (CT_376).
- Succinate => Succinyl-CoA. ATP + Succinate + CoA <=> ADP + Orthophosphate + Succinyl-CoA (R00405, EC 6.2.1.5). Catalysed by succinyl-CoA synthetase alpha subunit: sucD (CT_822); succinyl-CoA synthetase beta subunit: sucC (CT_821).
- 10-Formyltetrahydrofolate => 5,10-Methenyltetrahydrofolate. 5,10-Methenyltetrahydrofolate + H2O <=> 10-Formyltetrahydrofolate + H+ (R01655, EC 3.5.4.9). Catalysed by methylenetetrahydrofolate dehydrogenase (NADP+) / methenyltetrahydrofolate cyclohydrolase: folD (CT_078).
- 5,10-Methenyltetrahydrofolate => 5,10-Methylenetetrahydrofolate. 5,10-Methylenetetrahydrofolate + NADP+ <=> 5,10-Methenyltetrahydrofolate + NADPH (R01220, EC 1.5.1.5). Catalysed by methylenetetrahydrofolate dehydrogenase (NADP+) / methenyltetrahydrofolate cyclohydrolase: folD.
